Fructose and mannose metabolism in Adlercreutzia equolifaciens DSM 19450
Subsystem of AGORA 1.03 Adlercreutzia equolifaciens DSM 19450, a genome-scale metabolic model of Adlercreutzia equolifaciens DSM 19450. It holds 3 reactions and 3 genes.

- L-Rhamnose <=> L-Rhamnulose in the cytosol. L-rhamnose isomerase (EC 5.3.1.14), encoded by g.210980.CDS.1651.
- ATP + L-Rhamnulose => ADP + H+ + L-Rhamnulose 1-phosphate in the cytosol. rhamnulokinase (EC 2.7.1.5), encoded by g.210980.CDS.1494.
- L-Rhamnulose 1-phosphate <=> Dihydroxyacetone phosphate + (S)-lactaldehyde in the cytosol. Rhamnulose-1-phosphate aldolase (EC 4.1.2.19), encoded by g.210980.CDS.1980.

Genes: g.210980.CDS.1651, g.210980.CDS.1494, g.210980.CDS.1980